One subsystem of SRR9206155.asm1 (Gibbons-Lab/2021_microbiome_course_data), a genome-scale metabolic model of an organism or community that the file does not name: 3 reactions and 4 genes.
The model file names no subsystems; reactions are grouped by the subsystem or pathway that their identifiers have in BiGG, VMH, KEGG or MetaCyc, so a group may be only a fragment of its pathway.

1. Dihydrofolate reductase (NAD+), EC 1.5.1.3
   7,8-Dihydrofolate + H+ + NADH → NAD+ + 5,6,7,8-Tetrahydrofolate  (cytosol)
   Genes: k141_126_214

2. Glycine cleavage complex, EC 2.1.2.10
   S Aminomethyldihydrolipoylprotein CH6NS2X + 5,6,7,8-Tetrahydrofolate → Dihydrolipolprotein H2S2X + 5,10-Methylenetetrahydrofolate + Ammonium  (cytosol)
   Genes: k141_134_6 or (k141_134_6 and k141_29_4)

3. FGFT_1
   N1-(5-Phospho-D-ribosyl)glycinamide + H2O + 5,10-Methenyltetrahydrofolate → N2-Formyl-N1-(5-phospho-D-ribosyl)glycinamide + 2 H+ + 5,6,7,8-Tetrahydrofolate  (cytosol)
   Genes: k141_131_58

Subsystem: One carbon pool by folate